AGORA2 Escherichia coli 179550: Sulfur metabolism
Organism: Escherichia coli 179550
12 reactions and 21 genes.

1. S-Alkyl-L-cysteine S-oxide alkyl-sulfenate-lyase (ACOASL)
   S-Alkyl-L-cysteine S-oxide ⇌ 2-aminoacrylic acid + Alkyl sulfenate  (cytosol)
   Genes: EC179550_RS18835 or WP_001388432.1

2. thiol-containing-reductant:hydroperoxide oxidoreductase (H2O2OR)
   2 Aryl thiol + Hydroperoxide ⇌ H2O + alcohol + Oxidized thiol-containing reductant (R-S-S-R)  (cytosol)
   Genes: WP_001068682.1

3. S-Methyl-3-phospho-1-thio-D-glycerate phosphohydrolase (MPTGPH)
   H2O + S-Methyl-3-phospho-1-thio-D-glycerate ⇌ H+ + S-Methyl-1-thio-D-glycerate + phosphate  (cytosol)
   Genes: EC179550_RS20565 or WP_001031729.1

4. Sulfoacetaldehyde acetyltransferase (SACALDACT), EC 2.3.3.15
   phosphate + Sulfoacetaldehyde → Acetyl phosphate + H+ + Sulfite  (cytosol)
   Genes: EC179550_RS03995 or WP_001387255.1

5. sulfite reductase (NADPH2) (SULRi), EC 1.8.1.2
   5 H+ + 3 NADPH + Sulfite → 3 H2O + Hydrogen sulfide + 3 NADP+  (cytosol)
   Genes: 1116109.3.3173_14.peg or 1116109.3.3174_15.peg

6. Thiosulfate thiol sulfurtransferase (TSULST)
   2 Reduced glutathione + thiosulfate(2-) ⇌ Oxidized glutathione + Hydrogen sulfide + Sulfite  (cytosol)
   Genes: WP_001387955.1
   MetaNetX MNXR84885

7. Thiosulfate Sulfurtransferase (THSFST), EC 2.8.1.1
   hydrogen cyanide + thiosulfate(2-) ⇌ H+ + Sulfite + thiocyanate  (cytosol)
   Genes: EC179550_RS20775
   MetaNetX MNXR68599

8. Sulfate adenyltransferase (SADT2), EC 2.7.7.4
   ATP + GTP + H2O + sulfate → 5-adenylyl sulfate(2-) + GDP + phosphate + Diphosphate  (cytosol)
   Genes: (WP_000372108.1 or EC179550_RS16785) and EC179550_RS16780
   MetaNetX MNXR69878

9. Taurine dioxygenase (TAUDO), EC 1.14.11.17
   2-Oxoglutarate + O2 + Taurine → Aminoacetaldehyde + CO2 + H+ + Sulfite + Succinate  (cytosol)
   Genes: EC179550_RS04165
   MetaNetX MNXR69939

10. FMN-dependent monooxygenase taurine (TFMO2)
   Reduced FMN + O2 + Taurine → Aminoacetaldehyde + FMN + H2O + H+ + Sulfite  (cytosol)
   Genes: EC179550_RS07300 or WP_000055996.1
   MetaNetX MNXR82821

11. AMP,sulfite:thioredoxin-disulfide oxidoreductase(adenosine-5-phosphosulfate-forming) (PAAMOR), EC 1.8.4.10
   H2O + Phosphoadenosine phosphosulfate + Reduced thioredoxin → AMP + 2 H+ + phosphate + Sulfite + Oxidized thioredoxin  (cytosol)
   Genes: (EC179550_RS27525 or EC179550_RS16840) and unknown gene
   MetaNetX MNXR81713

12. Thioredoxin reductase (EC 1.8.1.9) (TRDRr)
   H+ + NADPH + Oxidized thioredoxin ⇌ NADP+ + Reduced thioredoxin  (cytosol)
   Genes: WP_000537418.1 or EC179550_RS07050
   MetaNetX MNXR84310

Genes: EC179550_RS18835, WP_001388432.1, WP_001068682.1, EC179550_RS20565, WP_001031729.1, EC179550_RS27525, EC179550_RS16840, EC179550_RS03995, WP_001387255.1, WP_000372108.1, EC179550_RS16785, EC179550_RS16780, 1116109.3.3173_14.peg, 1116109.3.3174_15.peg, EC179550_RS04165, EC179550_RS07300, WP_000055996.1, EC179550_RS20775, WP_000537418.1, EC179550_RS07050, WP_001387955.1